results_no_weight_file (opencobra/cobratoolbox): L-glutamate degradation V (via hydroxyglutarate)
Organism: Escherichia coli str. K-12 substr. MG1655
3 reactions.
The model file names no subsystems; reactions are grouped by the subsystem or pathway that their identifiers have in BiGG, VMH, KEGG or MetaCyc, so a group may be only a fragment of its pathway.

- Nicotinamide adenine dinucleotide + 2-Hydroxyglutarate ⇌ akg + H+ + Nicotinamide adenine dinucleotide - reduced in the cytosol. (S)-alpha-hydroxyglutarate dehydrogenase, no gene assigned.
- Nicotinamide adenine dinucleotide + 2-Hydroxyglutarate ⇌ akg + H+ + Nicotinamide adenine dinucleotide - reduced in the extracellular space. (S)-alpha-hydroxyglutarate dehydrogenase, no gene assigned.
- Nicotinamide adenine dinucleotide + 2-Hydroxyglutarate ⇌ akg + H+ + Nicotinamide adenine dinucleotide - reduced in the periplasm. (S)-alpha-hydroxyglutarate dehydrogenase, no gene assigned.